One subsystem of v4.1.2 (Halion1/dFBA-Y.lipo), a genome-scale metabolic model of Yarrowia lipolytica: 35 reactions and 41 genes.

reaction | equation | compartment | EC | gene rule | PMID
acetyl-CoA C-acetyltransferase | 2 acetyl-CoA -> acetoacetyl-CoA + coenzyme A | cytoplasm | 2.3.1.9 | YALI0B08536g or YALI0E11099g | -
catalase | 2 hydrogen peroxide -> 2 H2O + oxygen | cytoplasm | 1.11.1.6 | YALI0E34265g or YALI0E34749g or YALI0F30987g | 3536508
catalase | 2 hydrogen peroxide -> 2 H2O + oxygen | peroxisome | 1.11.1.6 | YALI0E34265g or YALI0E34749g or YALI0F30987g | 9931255
citrate to cis-aconitate(3-), cytoplasmic | citrate <-> cis-aconitate + H2O | cytoplasm | 4.2.1.3 | YALI0D09361g or YALI0E14949g | 15975908
cis-aconitate(3-) to isocitrate | cis-aconitate + H2O <-> isocitrate | cytoplasm | 4.2.1.3 | YALI0D09361g or YALI0E14949g | 15975908
isocitrate lyase | isocitrate -> glyoxylate + succinate | cytoplasm | 4.1.3.1, 4.1.3.30 | YALI0C16885g or YALI0F31999g | -
alanine glyoxylate aminotransferase | glyoxylate + L-alanine -> L-glycine + pyruvate | cytoplasm | 2.6.1.44 | YALI0E16643g | -
glycine hydroxymethyltransferase | L-serine + THF <-> 5,10-methylenetetrahydrofolate + H2O + L-glycine | cytoplasm | 2.1.2.1 | YALI0D22484g or YALI0E16346g | 8852837
malate synthase | acetyl-CoA + glyoxylate + H2O -> (S)-malate + coenzyme A + H+ | cytoplasm | 2.3.3.9 | YALI0D19140g or YALI0E15708g | -
malate dehydrogenase, cytoplasmic | (S)-malate + NAD <-> H+ + NADH + oxaloacetate | cytoplasm | 1.1.1.37 | YALI0E14190g | 11914276
glutamine synthetase | ammonium + ATP + L-glutamate -> ADP + H+ + L-glutamine + phosphate | cytoplasm | 6.3.1.2 | YALI0F00506g | 9611819
glycine hydroxymethyltransferase | L-serine + THF <-> 5,10-methylenetetrahydrofolate + H2O + L-glycine | mitochondrion | 2.1.2.1 | YALI0D22484g or YALI0E16346g | 22672422, 8852837
glycine cleavage system | L-glycine + NAD + THF -> 5,10-methylenetetrahydrofolate + ammonium + carbon dioxide + NADH | mitochondrion | 1.4.4.2, 1.8.1.4, 2.1.2.10 | YALI0E00242g and YALI0F02849g and YALI0D20768g and YALI0A09856g | -
glycine-cleavage complex (lipoamide) | H+ + L-glycine + lipoamide -> carbon dioxide + S(8)-aminomethyldihydrolipoamide | mitochondrion | 1.4.4.2, 1.8.1.4, 2.1.2.10 | YALI0E00242g and YALI0F02849g and YALI0D20768g and YALI0A09856g | -
glycine-cleavage system (lipoamide) | S(8)-aminomethyldihydrolipoamide + THF -> 5,10-methylenetetrahydrofolate + ammonium + dihydrolipoamide | mitochondrion | 1.4.4.2, 1.8.1.4, 2.1.2.10 | YALI0E00242g and YALI0F02849g and YALI0D20768g and YALI0A09856g | -
glycine-cleavage complex (lipoamide) | dihydrolipoamide + NAD -> H+ + lipoamide + NADH | mitochondrion | 1.2.4.2, 1.4.4.2, 1.8.1.4, 2.1.2.10, 2.3.1.61 | YALI0E00242g and YALI0F02849g and YALI0D20768g and YALI0A09856g | -
oxoglutarate dehydrogenase (lipoamide) | 2-oxoglutarate + H+ + lipoamide -> carbon dioxide + S(8)-succinyldihydrolipoamide | mitochondrion | 1.2.4.2, 1.8.1.4, 2.3.1.61 | YALI0E16929g and YALI0D20768g and YALI0E33517g | 10224250
oxoglutarate dehydrogenase (dihydrolipoamide S-succinyltransferase) | coenzyme A + S(8)-succinyldihydrolipoamide -> dihydrolipoamide + succinyl-CoA | mitochondrion | 1.2.4.2, 1.8.1.4, 2.3.1.61 | YALI0E16929g and YALI0D20768g and YALI0E33517g | 2178788
glycine-cleavage complex (lipoylprotein) | H+ + L-glycine + lipoylprotein -> carbon dioxide + S(8)-aminomethyldihydrolipoylprotein | mitochondrion | 1.4.4.2, 1.8.1.4, 2.1.2.10 | YALI0E00242g and YALI0F02849g and YALI0D20768g and YALI0A09856g | -
glycine-cleavage complex (lipoylprotein) | S(8)-aminomethyldihydrolipoylprotein + THF -> 5,10-methylenetetrahydrofolate + ammonium + dihydrolipoylprotein | mitochondrion | 1.4.4.2, 1.8.1.4, 2.1.2.10 | YALI0E00242g and YALI0F02849g and YALI0D20768g and YALI0A09856g | -
glycine-cleavage complex (lipoylprotein) | dihydrolipoylprotein + NAD -> H+ + lipoylprotein + NADH | mitochondrion | 1.4.4.2, 1.8.1.4, 2.1.2.10 | YALI0E00242g and YALI0F02849g and YALI0D20768g and YALI0A09856g | -
malate dehydrogenase | (S)-malate + NAD <-> H+ + NADH + oxaloacetate | mitochondrion | 1.1.1.37 | YALI0D16753g or YALI0E14190g | 9175438
2-methylcitrate synthase | H2O + oxaloacetate + propionyl-CoA -> 2-methylcitrate + coenzyme A + H+ | mitochondrion | 2.3.3.1 | YALI0E00638g or YALI0E02684g | 16332871
citrate synthase | acetyl-CoA + H2O + oxaloacetate -> citrate + coenzyme A + H+ | mitochondrion | 2.3.3.1 | YALI0E00638g or YALI0E02684g | 9140965
citrate to cis-aconitate(3-) | citrate <-> cis-aconitate + H2O | mitochondrion | 4.2.1.3 | YALI0D09361g or YALI0E14949g | 21623372
cis-aconitate(3-) to isocitrate | cis-aconitate + H2O <-> isocitrate | mitochondrion | 4.2.1.3 | YALI0D09361g or YALI0E14949g | 21623372
malate synthase | acetyl-CoA + glyoxylate + H2O -> (S)-malate + coenzyme A + H+ | peroxisome | 2.3.3.9 | YALI0D19140g or YALI0E15708g | 11846793
malate dehydrogenase, peroxisomal | (S)-malate + NAD <-> H+ + NADH + oxaloacetate | peroxisome | 1.1.1.37 | YALI0D16753g or YALI0E14190g | 9175438
citrate synthase, peroxisomal | acetyl-CoA + H2O + oxaloacetate -> coenzyme A + H+ + citrate | peroxisome | 2.3.3.16 | YALI0E00638g or YALI0E02684g | 10587442
methylisocitrate lyase | (2S,3R)-3-hydroxybutane-1,2,3-tricarboxylic acid -> pyruvate + succinate | mitochondrion | 4.1.3.30 | YALI0C16885g or YALI0F31999g | 16332871
pyruvate dehydrogenase | coenzyme A + NAD + pyruvate -> acetyl-CoA + carbon dioxide + NADH | mitochondrion | 1.2.4.1, 1.8.1.4, 2.3.1.12 | YALI0E27005g and YALI0F20702g and YALI0D20768g and YALI0B09845g and YALI0D23683g | 8433986
acetyl-CoA C-acetyltransferase | 2 acetyl-CoA -> acetoacetyl-CoA + coenzyme A | mitochondrion | 2.3.1.9 | YALI0B08536g or YALI0E11099g | -
N-formyl-L-kynurenine amidohydrolase | H2O + N-formyl-L-kynurenine -> formate + H+ + L-kynurenine | cytoplasm | 3.5.1.9 | YALI0C06732g or YALI0E03806g | 18205391
formate dehydrogenase | formate + NAD -> carbon dioxide + NADH | cytoplasm | 1.2.1.2 | YALI0A12353g or YALI0B19976g or YALI0B22506g or YALI0C08074g or YALI0C14344g or YALI0E14256g or YALI0E15840g or YALI0F13937g or YALI0F15983g or YALI0F28765g | -
tetrahydrofolate aminomethyltransferase | 5,10-methenyl-THF + H2O -> 5-formyltetrahydrofolic acid + H+ | mitochondrion | 1.4.4.2, 1.8.1.4, 2.1.2.10 | YALI0E00242g and YALI0F02849g and YALI0D20768g and YALI0A09856g | -

Genes: YALI0E00638g, YALI0E02684g, YALI0B08536g, YALI0E11099g, YALI0E16643g, YALI0E34265g, YALI0E34749g, YALI0F30987g, YALI0D09361g, YALI0E14949g, YALI0A12353g, YALI0B19976g, YALI0B22506g, YALI0C08074g, YALI0C14344g, YALI0E14256g, YALI0E15840g, YALI0F13937g, YALI0F15983g, YALI0F28765g, YALI0F00506g, YALI0E00242g, YALI0F02849g, YALI0D20768g, YALI0A09856g, YALI0D22484g, YALI0E16346g, YALI0C16885g, YALI0F31999g, YALI0D16753g, YALI0E14190g, YALI0D19140g, YALI0E15708g, YALI0C06732g, YALI0E03806g, YALI0E16929g, YALI0E33517g, YALI0E27005g, YALI0F20702g, YALI0B09845g, YALI0D23683g

Subsystem: Glyoxylate and dicarboxylate metabolism